Pathway: Glycerolipid metabolism - Citrobacter sp. LUTT5
KEGG pathway citr00561
Organism: Citrobacter sp. LUTT5 (Prokaryotes > Bacteria > Enterobacteria > Citrobacter)
Derived from the reference map by orthology, which does not show that the pathway is active here.
Only part of this genome's gene assignments is listed here.
Class: Metabolism > Lipid metabolism

## Reactions
* sn-Glycerol 3-phosphate => 1-Acyl-sn-glycerol 3-phosphate. sn-Glycerol 3-phosphate + Acyl-CoA <=> 1-Acyl-sn-glycerol 3-phosphate + CoA (R00851, EC 2.3.1.15). Catalysed by glycerol-3-phosphate O-acyltransferase: plsB (GUC46_22205).
* Glycerol => sn-Glycerol 3-phosphate. ATP + Glycerol <=> ADP + sn-Glycerol 3-phosphate (R00847, EC 2.7.1.30). Catalysed by glycerol kinase: glpK (GUC46_22890).
* Acyl phosphate + sn-Glycerol 3-phosphate => 1-Acyl-sn-glycerol 3-phosphate. Acyl phosphate + sn-Glycerol 3-phosphate <=> 1-Acyl-sn-glycerol 3-phosphate + Orthophosphate (R12241, EC 2.3.1.275). Catalysed by acyl phosphate:glycerol-3-phosphate acyltransferase: plsY (GUC46_03265).
* Digalactosyl-diacylglycerol => 1,2-Diacyl-3-beta-D-galactosyl-sn-glycerol. Digalactosyl-diacylglycerol + H2O <=> 1,2-Diacyl-3-beta-D-galactosyl-sn-glycerol + D-Galactose (R04470, EC 3.2.1.22). Catalysed by alpha-galactosidase: melA (GUC46_21790).
* Glycerone => Glycerone phosphate. Phosphoenolpyruvate + Glycerone <=> Pyruvate + Glycerone phosphate (R01012, EC 2.7.1.121). Catalysed by phosphoenolpyruvate---glycerone phosphotransferase subunit DhaK: dhaK (GUC46_10495); phosphoenolpyruvate---glycerone phosphotransferase subunit DhaL: dhaL (GUC46_10490); phosphoenolpyruvate---glycerone phosphotransferase subunit DhaM: dhaM (GUC46_10485).
* D-Glycerate => 2-Phospho-D-glycerate. D-Glycerate + ATP <=> 2-Phospho-D-glycerate + ADP (R08572, EC 2.7.1.165). Catalysed by glycerate 2-kinase: GUC46_04750.
* Acyl-[acyl-carrier protein] => Acyl phosphate. Acyl-[acyl-carrier protein] + Orthophosphate <=> Acyl phosphate + Acyl-carrier protein (R12240, EC 2.3.1.274). Catalysed by phosphate acyltransferase: plsX (GUC46_14625).
